Organism: Saccharomyces cerevisiae
Category: Metabolite Pathway / Metabolic

Description:
The biosynthesis of cardiolipin (CL) begins in the endoplasmic reticulum. Glycerone phosphate interacts with an NADPH resulting in the release of NADP and glycerol 3-phosphate. Glycerol 3-phosphate reacts with glycerol-3-phosphate O-acyltransferase resulting in the release of 1-acyl-sn-glycerol 3-phosphate (lysophosphatidic acid or LysoPA). The resulting compound reacts with an acyl-CoA via lysophosphatidate acyltransferase, resulting in the release of a phosphatidic acid (PA or 1,2-diacyl-sn-glycerol 3-phosphate). Phosphatidic acid is transported to the mitochondrial outer membrane. Once in, it gets transported into the mitochondrial inner membrane. The phosphatidic acid reacts with cytidine triphosphate through a phosphatidate cytidyltransferase resulting in the release of a CDP-diacylglycerol (CDP-DG). The resulting compound reacts with a glycerol 3-phosphate through a CDP-diacylglycerol-glycerol-3-phosphate 3-phosphatidyltransferase resulting in the release of cytidine monophosphate and phosphatidylglycerophosphate (PGP). PGP reacts with phosphatidylglycerophosphatase GEP4 resulting in the release of phosphatidylglycerol (PG). PG reacts with a CDP-DG through a cardiolipin synthase resulting in the release of CL and cytidine monophosphate. Cardiolipin remodelling begins with the removal of an acyl chain to form 1-monolysocardiolipin (1-MLCL) via the lipase Cld1p. This is followed by the enzyme Taz1p transferring an acyl chain from a phospholipid (e.g. phosphatidylcholine) to reform cardiolipin.

Reactions:
1. Hydrogen Ion + Glycerone phosphate + NADPH => NADP + Glycerol 3-phosphate
2. (2E)-Hexadecenoyl-CoA + Glycerol 3-phosphate => Coenzyme A + 1-palmitoylglycerol 3-phosphate; catalysed by Glycerol-3-phosphate O-acyltransferase (GPT2, SCT1)
3. Palmityl-CoA + 1-palmitoylglycerol 3-phosphate => Coenzyme A + PA(14:1(11Z)/14:1(11Z)); catalysed by oleoyl-CoA: lysophosphatidate acyltransferase (LOA1, ALE1, TGL4, SLC1, TGL5)
4. Transport: PA(14:1(11Z)/14:1(11Z)) [Mitochondrial Outer Membrane] => PA(14:1(11Z)/14:1(11Z)) [Inner Membrane]; transporter: Ups1/Mdm35p heterodimer (UPS1, MDM35)
5. Transport: PA(14:1(11Z)/14:1(11Z)) [Endoplasmic Reticulum] => PA(14:1(11Z)/14:1(11Z)) [Mitochondrial Outer Membrane]; transporter: ERMES COMPLEX (MMM1, MDM12, MDM10, MDM34)
6. Cytidine triphosphate + PA(14:1(11Z)/14:1(11Z)) + Hydrogen Ion => Pyrophosphate + CDP-DG(14:1(11Z)/14:1(11Z)); catalysed by Phosphatidate cytidylyltransferase (CDS1, TAM41); EC 2.7.7.41
7. CDP-DG(14:1(11Z)/14:1(11Z)) + Glycerol 3-phosphate => Cytidine monophosphate + PGP(16:0/16:0) + Hydrogen Ion; catalysed by CDP-diacylglycerol--glycerol-3-phosphate 3-phosphatidyltransferase (PGS1); EC 2.7.8.5
8. Water + PGP(16:0/16:0) => PG(16:0/16:0) + Phosphate; catalysed by Phosphatidylglycerophosphatase GEP4, mitochondrial (GEP4); EC 3.1.3.27
9. PG(16:0/16:0) + CDP-DG(14:1(11Z)/22:0) => Cytidine monophosphate + CL(14:1(11Z)/14:1(11Z)/14:1(11Z)/22:0) + Hydrogen Ion; catalysed by Cardiolipin synthase (CMP-forming) (CRD1); EC 2.7.8.41
10. CL(14:1(11Z)/14:1(11Z)/14:1(11Z)/22:0) => CL(14:1(11Z)/14:1(11Z)/14:1(11Z)/22:0) (the change is not specified)
11. CL(14:1(11Z)/14:1(11Z)/14:1(11Z)/22:0) => 1-MLCL(0:0/16:0/16:0/16:0); catalysed by lipase Cldp1 (CENPK1137D_3078)
12. 1-MLCL(0:0/16:0/16:0/16:0) => 2-MLCL(16:0/16:0/16:0/0:0)
13. 2-MLCL(16:0/16:0/16:0/0:0) => 2-MLCL(16:0/16:0/16:0/0:0) (the change is not specified)
14. 2-MLCL(16:0/16:0/16:0/0:0) => CL(14:1(11Z)/14:1(11Z)/14:1(11Z)/22:0); catalysed by transacylase Taz1p (CENPK1137D_1833)

Proteins:
Glycerol-3-phosphate O-acyltransferase 2 (GPT2, P36148); Glycerol-3-phosphate O-acyltransferase 1 (SCT1, P32784); acyl-CoA:lyso-phospholipid acyltransferase (ALE1, Q08548); Probable 1-acyl-sn-glycerol-3-phosphate acyltransferase (SLC1, P33333); Lipase 4 (TGL4, P36165); Lysophosphatidic acid:oleoyl-CoA acyltransferase 1 (LOA1, Q06508); Lipase 5 (TGL5, Q12043); CDP-diacylglycerol--glycerol-3-phosphate 3-phosphatidyltransferase (PGS1, P25578); Phosphatidate cytidylyltransferase, mitochondrial (TAM41, P53230); Phosphatidylglycerophosphatase GEP4, mitochondrial (GEP4, P38812); Protein UPS1, mitochondrial (UPS1, Q05776); Mitochondrial distribution and morphology protein 34 (MDM34, P53083); Phosphatidate cytidylyltransferase (CDS1, P38221); Mitochondrial distribution and morphology protein 35 (MDM35, O60200); Maintenance of mitochondrial morphology protein 1 (MMM1, P41800); Mitochondrial distribution and morphology protein 10 (MDM10, P18409); Mitochondrial distribution and morphology protein 12 (MDM12, Q92328); Cardiolipin synthase (CMP-forming) (CRD1, Q07560); lipase Cldp1 (CENPK1137D_3078, N1P9W4); transacylase Taz1p (CENPK1137D_1833, N1NWI7)

Metabolites:
(2E)-Hexadecenoyl-CoA; 1-MLCL(0:0/16:0/16:0/16:0); 1-palmitoylglycerol 3-phosphate; 2-MLCL(16:0/16:0/16:0/0:0); CDP-DG(14:1(11Z)/14:1(11Z)); CDP-DG(14:1(11Z)/22:0); CL(14:1(11Z)/14:1(11Z)/14:1(11Z)/22:0); Coenzyme A; Cytidine monophosphate; Cytidine triphosphate; Glycerol 3-phosphate; Glycerone phosphate; Hydrogen Ion; NADP; NADPH; PA(14:1(11Z)/14:1(11Z)); PG(16:0/16:0); PGP(16:0/16:0); Palmityl-CoA; Phosphate; Pyrophosphate; Water

References:
PMID 8196651, PMID 7961476, PMID 15210723, PMID 7476212, PMID 8789261, PMID 9169874, PMID 11544256, PMID 8196765, PMID 24374639, PMID 7608137, PMID 1332308, PMID 8972579, PMID 8203164

Pathway: Cardiolipin Biosynthesis CL(14:1(11Z)/14:1(11Z)/14:1(11Z)/22:0) (SMP0008471, PW009329)